# Phosphatidylethanolamine Biosynthesis PE(22:5(7Z,10Z,13Z,16Z,19Z)/18:0) (SMP0131671, PW133339)

Organism: Mus musculus
Category: Metabolite Pathway / Metabolic
Propagated by homology from PW016657

## Description
Phosphatidylethanolamines (PE) are a class of phospholipids that incorporate a phosphoric acid headgroup into a diacylglycerol backbone. They are the second most abundant phospholipid in eukaryotic cell membranes, and contrary to phosphatidylcholine, it is concentrated with phosphatidylserine in the cell membrane's inner leaflet. In Homo sapiens, there exist two phosphatidylethanolamine biosynthesis pathways. In the visualization, all enzymes that are dark green in colour are membrane-localized. The first pathway synthesizes phosphatidylethanolamine from ethanolamine via the Kennedy pathway. First, the cytosol-localized enzyme choline/ethanolamine kinase catalyzes the conversion of choline into phosphocholine. Second, choline-phosphate cytidylyltransferase, localized to the endoplasmic reticulum membrane, catalyzes the conversion of phosphocholine to CDP-choline. Last, choline/ethanolaminephosphotransferase catalyzes phosphatidylcholine biosynthesis from CDP-choline. It requires either magnesium or manganese ions as cofactors. Phosphatidylethanolamine is also synthesized from phosphatidylserine at the mitochondrial inner membrane by phosphatidylserine decarboxylase. Phosphatidylserine, itself, is synthesized using a base-exchange reaction with phosphatidylcholine. This reaction is catalyzed by phosphatidylserine synthase which is located in the endoplasmic reticulum membrane.

## Reactions among these elements
1. Ethanolamine + Adenosine triphosphate => O-Phosphoethanolamine + Adenosine diphosphate + Hydrogen Ion; enzyme: Choline/ethanolamine kinase (Chka)
2. Cytidine triphosphate + O-Phosphoethanolamine => Pyrophosphate + CDP-ethanolamine; enzyme: Ethanolamine-phosphate cytidylyltransferase (Pcyt2)
3. CDP-ethanolamine + DG(22:5(7Z,10Z,13Z,16Z,19Z)/18:0/0:0) => Cytidine monophosphate + PE(22:5(7Z,10Z,13Z,16Z,19Z)/18:0); enzyme: Choline/ethanolaminephosphotransferase
4. PC(22:5(7Z,10Z,13Z,16Z,19Z)/18:0) + L-Serine => Choline + PS(22:5(7Z,10Z,13Z,16Z,19Z)/18:0); enzyme: Phosphatidylserine synthase
5. PS(22:5(7Z,10Z,13Z,16Z,19Z)/18:0) => PE(22:5(7Z,10Z,13Z,16Z,19Z)/18:0) + Carbon dioxide; enzyme: Phosphatidylserine decarboxylase

## Proteins
Ethanolamine-phosphate cytidylyltransferase (Pcyt2, Q922E4)

## Metabolites
Adenosine diphosphate; Adenosine triphosphate; Carbon dioxide; CDP-ethanolamine; Choline; Cytidine monophosphate; Cytidine triphosphate; DG(22:5(7Z,10Z,13Z,16Z,19Z)/18:0/0:0); Ethanolamine; Hydrogen Ion; L-Serine; O-Phosphoethanolamine; PC(22:5(7Z,10Z,13Z,16Z,19Z)/18:0); PE(22:5(7Z,10Z,13Z,16Z,19Z)/18:0); Phosphatidylcholine; PS(22:5(7Z,10Z,13Z,16Z,19Z)/18:0); Pyrophosphate

## References
PMID 9714798, PMID 10706593, PMID 19468303, PMID 15489334, PMID 21183079, PMID 9516423